One subsystem of 1778.48 (emmamglass/ProbioticsAndWomensHealth), a genome-scale metabolic model of Mycobacterium gordonae: 36 reactions and 148 genes.
The model file names no subsystems; reactions are grouped by the subsystem or pathway that their identifiers have in BiGG, VMH, KEGG or MetaCyc, so a group may be only a fragment of its pathway.
Gene identifiers with a prefix, such as mmm:W7S_17590, appear to be sequence matches in KEGG and can belong to other species.

- (3S)-3-Hydroxyadipyl-CoA <=> 5-Carboxy-2-pentenoyl-CoA + H2O in the cytosol. 2,3-Dehydroadipyl-Coa Hydratase (EC 4.2.1.17), encoded by mmm:W7S_17590 or mit:OCO_28130 or mshg:MSG_04835 or mthn:4412656_03735 or mli:MULP_04610 or sen:SACE_5406 or sle:sle_61240 or axy:AXYL_00883 or mmal:CKJ54_03765 or mmi:MMAR_4536 or dex:HWD60_13890 or mcz:BN45_51058 or mye:AB431_25565 or mye:AB431_14425 or mav:MAV_1283 or mmi:MMAR_2863 or mhas:MHAS_00736 or mkn:MKAN_19490 or mtu:Rv0456c or mcht:MCHIJ_42380 or mkn:MKAN_08175 or fal:FRAAL4766 or sok:D0B54_16600 or mid:MIP_05653 or mli:MULP_00466 or pmob:HG718_14200 or mkn:MKAN_27170 or mia:OCU_48680 or mjd:JDM601_3765 or mfj:MFLOJ_07070 or mpa:MAP_1486c or mav:MAV_0867 or mmae:MMARE11_50640 or mmae:MMARE11_47820 or mmm:W7S_02540 or mit:OCO_08970 or mmi:MMAR_1004 or mrh:MycrhN_0133 or mul:MUL_0713 or mmal:CKJ54_06980 or mmal:CKJ54_02690 or mfj:MFLOJ_44180 or mmal:CKJ54_08285 or mxe:MYXE_08310 or mye:AB431_01850.
- (5Z)-7-carboxy-3-oxohept-5-enoyl-CoA + CoA <=> Acetyl-CoA + 5-Carboxy-2-pentenoyl-CoA in the cytosol. 3-oxo-5,6-dehydrosuberyl-CoA thiolase (EC 2.3.1.16), encoded by bdm:EQG53_00650 or maqu:Maq22A_1p36215 or mchi:AN480_08110 or aalg:AREALGSMS7_02917 or mfj:MFLOJ_56280 or paut:Pdca_50600 or mchi:AN480_09905 or dku:Desku_0812 or mab:MAB_0905 or psuu:Psuf_001480 or amyy:YIM_36795 or mmal:CKJ54_08300 or mdu:MDUV_29210 or kphy:AOZ06_45495 or ccro:CMC5_032090 or keb:GXN75_03350.
- Succinyl-CoA + Acetyl-CoA <=> 3-Oxoadipyl-CoA + CoA in the cytosol. Succinyl-CoA:acetyl-CoA C-acyltransferase (EC 2.3.1.-, 2.3.1.16, 2.3.1.174), encoded by mce:MCAN_28181 or mmi:MMAR_0142 or mfj:MFLOJ_47960 or mfj:MFLOJ_55850 or mit:OCO_20840 or aym:YM304_01060 or rpj:N234_10955 or mdu:MDUV_19970 or mshg:MSG_01227 or bcai:K788_0001075 or mye:AB431_15915 or bsol:FSW04_25125 or tsv:DSM104635_03035 or mmi:MMAR_4740.
- NAD + (3S)-3-Hydroxyadipyl-CoA <=> NADH + H+ + 3-Oxoadipyl-CoA in the cytosol. 3-Hydroxyadipyl-Coa Dehydrogenase (EC 1.1.1.157, 1.1.1.35), encoded by mmi:MMAR_0793 or mmae:MMARE11_12880 or mfj:MFLOJ_44180.
- NAD + CoA + Acetaldehyde <=> NADH + Acetyl-CoA + H+ in the cytosol. Acetaldehyde Dehydrogenase (Acetylating) (EC 1.2.1.10), encoded by mfj:MFLOJ_23750 or mll:B1R94_19670 or mfj:MFLOJ_41020.
- Pyruvate + Acetaldehyde <=> 4-Hydroxy-2-oxovalerate in the cytosol. 4-Hydroxy-2-Oxopentanoate Pyruvate-Lyase (Acetaldehyde-Forming) (EC 4.1.3.39), encoded by mft:XA26_21640 or mfj:MFLOJ_41030.
- Oxopent-4-enoate + H2O <=> 4-Hydroxy-2-oxovalerate in the cytosol. 2-oxopent-4-enoate hydratase (EC 4.2.1.80), encoded by miz:BAB75_13820 or mshg:MSG_04521 or msa:Mycsm_01983.
- 2-Oxepin-2(3H)-ylideneacetyl-CoA => 2-(1,2-Epoxy-1,2-dihydrophenyl)acetyl-CoA in the cytosol. 2-(1,2-Epoxy-1,2-Dihydrophenyl)Acetyl-Coa Isomerase (EC 5.3.3.18), encoded by bdm:EQG53_00650 or maqu:Maq22A_1p36215 or mchi:AN480_08110 or aalg:AREALGSMS7_02917 or mfj:MFLOJ_56280 or paut:Pdca_50600 or mchi:AN480_09905 or dku:Desku_0812 or mab:MAB_0905 or psuu:Psuf_001480 or amyy:YIM_36795 or mmal:CKJ54_08300 or mdu:MDUV_29210 or kphy:AOZ06_45495 or ccro:CMC5_032090 or keb:GXN75_03350.
- Phenethylamine + H2O + O2 => alpha-Tolualdehyde + NH3 + H2O2 in the cytosol. Aminephen-Rxn.P (EC 1.4.3.21, 1.4.3.4, 1.4.3.6), encoded by mcx:BN42_41214 or miz:BAB75_02210 or mia:OCU_11590.
- H2O + NAD + alpha-Tolualdehyde <=> NADH + H+ + PACT in the cytosol. Aldehyde Dehydrogenase (Phenylacetaldehyde, Nad) (EC 1.2.1.39, 1.2.1.5), encoded by amq:AMETH_2022 or mnv:MNVI_20300 or rhb:NY08_3164.
- 2-Phenylacetamide + H2O + H+ <=> PACT + NH3 in the cytosol. 2-phenylacetamide amidohydrolase (EC 3.5.1.4), encoded by mkn:MKAN_06715 or mrh:MycrhN_1728 or lagg:B0E33_10030 or mmes:MMSR116_08610 or vei:Veis_0353 or mmi:MMAR_3673 or mfj:MFLOJ_16190 or mnv:MNVI_08360.
- ATP + CoA + PACT => PPi + AMP + 2 H+ + Phenylacetyl-CoA in the cytosol. Phenylacetate-Coa Ligase (EC 6.2.1.30), encoded by mkn:MKAN_01460 or dwd:DSCW_47150 or mab:MAB_0911.
- Phenylacetyl-CoA + NADPH + O2 + H+ => H2O + NADP + 2-(1,2-Epoxy-1,2-dihydrophenyl)acetyl-CoA in the cytosol. Phenylacetyl-Coa:Oxygen Oxidoreductase (1,2-Epoxidizing) (EC 1.14.13.149), encoded by mab:MAB_0910 or mab:MAB_0906 or samy:DB32_005349 or sqz:FQU76_30815 or roa:Pd630_LPD07020 or npn:JI59_20045 or muh:HYN43_018240 or mab:MAB_0908 or ndk:I601_2864.
- H2O + Phenylacetyl-CoA => 2-phenylacetate + CoA + H+ in the cytosol. R09840 (EC 3.1.2.-), encoded by mye:AB431_00465.
- H2O + 2 Chinone + Phenylacetyl-CoA <=> Phenylglyoxylyl-CoA + 2 Quinol in the cytosol. phenylacetyl-CoA:quinone oxidoreductase (EC 1.17.5.1), encoded by shd:SUTH_01621.
- H2O + Phenylglyoxylyl-CoA => Benzoylformate + CoA + H+ in the cytosol. phenylglyoxylyl-CoA hydrolase (EC 3.1.2.25), encoded by shd:SUTH_01621.
- H2O + NADP + alpha-Tolualdehyde <=> NADPH + H+ + PACT in the cytosol. Aldehyde:NADP+ oxidoreductase (EC 1.2.1.5), encoded by rhb:NY08_3164.
- L-Glutamate + Phenylpyruvate <=> 2-Oxoglutarate + L-Phenylalanine in the cytosol. Phenylalanine Transaminase (EC 2.6.1.1, 2.6.1.5, 2.6.1.57), encoded by mit:OCO_21940 or dch:SY84_02730 or mav:MAV_3186 or mti:MRGA423_23770 or nad:NCTC11293_00423.
- O2 + L-Phenylalanine => H2O + CO2 + 2-Phenylacetamide in the cytosol. L-Phenylalanine:Oxygen Oxidoreductase (Decarboxylating) (EC 1.11.1.21, 1.11.1.7, 1.13.12.9), encoded by mfj:MFLOJ_04280.
- L-Phenylalanine => (E)-Cinnamate + NH3 in the cytosol. L-Phenylalanine Ammonia-Lyase (Trans-Cinnamate-Forming) (EC 4.3.1.24, 4.3.1.25, 4.3.1.5), no gene assigned.
- (E)-Cinnamate + NADH + O2 + H+ => cis-3-(3-Carboxyethenyl)-3,5-cyclohexadiene-1,2-diol + NAD in the cytosol. trans-Cinnamate,NADH:oxygen oxidoreductase (2,3-hydroxylating) (EC 1.14.12.19), encoded by mfj:MFLOJ_23940 or rub:GBA63_09830 or mli:MULP_01143 or mmai:sS8_2519 or mshg:MSG_01314 or kal:KALB_3167 or spun:BFF78_40660.
- cis-3-(3-Carboxyethenyl)-3,5-cyclohexadiene-1,2-diol + NAD => 2,3-dihydroxicinnamic acid + NADH + H+ in the cytosol. (2E)-3-(Cis-5,6-Dihydroxycyclohexa-1,3-Dien-1-Yl)Prop-2-Enoate:Nad+ Oxidoreductase (EC 1.3.1.87), encoded by rbu:PG1C_04295 or mpa:MAP_2736.
- O2 + 2,3-dihydroxicinnamic acid => 2-Hydroxy-6-ketononatrienedioate + H+ in the cytosol. 2,3-dihydroxycinnamate 1,2-dioxygenase (EC 1.13.11.16), encoded by mmal:CKJ54_03680.
- 2-Hydroxy-6-ketononatrienedioate + H2O => Fumarate + Oxopent-4-enoate + H+ in the cytosol. 2-hydroxy-6-ketononotrienedioate hydrolase (EC 3.7.1.-, 3.7.1.14), encoded by paur:FGL86_17195 or lxl:KDY119_03392 or myo:OEM_08020 or tcu:Tcur_3522 or mid:MIP_01268 or age:AA314_01990 or cart:PA27867_3704.
- NADH + H+ + (E)-Cinnamate <=> Phenylpropanoate + NAD in the cytosol. Phenylpropanoate:NAD+ delta2-oxidoreductase (EC 1.3.1.31), encoded by nth:Nther_1022.
- Phenylpropanoate + NADH + O2 + H+ => cis-3-(3-carboxyethyl)-3,5-cyclohexadiene-1,2-diol + NAD in the cytosol. 3-phenylpropanoate,NADH:oxygen oxidoreductase (2,3-hydroxylating) (EC 1.14.12.19), encoded by mfj:MFLOJ_23940 or rub:GBA63_09830 or mli:MULP_01143 or mmai:sS8_2519 or mshg:MSG_01314 or kal:KALB_3167 or spun:BFF78_40660.
- cis-3-(3-carboxyethyl)-3,5-cyclohexadiene-1,2-diol + NAD => 2,3-Dihydroxyphenylpropanoate + NADH + H+ in the cytosol. 3-(Cis-5,6-Dihydroxycyclohexa-1,3-Dien-1-Yl)Propanoate:Nad+ Oxidoreductase (EC 1.3.1.87), encoded by rbu:PG1C_04295 or mpa:MAP_2736.
- O2 + 2,3-Dihydroxyphenylpropanoate => H+ + 2-Hydroxy-6-oxonona-2,4-diene-1,9-dioate in the cytosol. 2,3-dihydroxypheylpropionate 1,2-dioxygenase (EC 1.13.11.16), encoded by mmal:CKJ54_03680.
- 2-Hydroxy-6-oxonona-2,4-diene-1,9-dioate + H2O => Succinate + H+ + Oxopent-4-enoate in the cytosol. 2-Hydroxy-6-Oxonona-2,4-Diene-1,9-Dioate Succinylhydrolase (EC 3.7.1.-, 3.7.1.14), encoded by paur:FGL86_17195 or lxl:KDY119_03392 or myo:OEM_08020 or tcu:Tcur_3522 or mid:MIP_01268 or age:AA314_01990 or cart:PA27867_3704.
- Dihydro-3-coumaric acid + NADH + O2 + H+ => H2O + NAD + 2,3-Dihydroxyphenylpropanoate in the cytosol. 3-(3-Hydroxyphenyl)Propanoate,Nadh:Oxygen Oxidoreductase (2-Hydroxylating) (EC 1.14.13.127), encoded by mft:XA26_21670 or mavi:RC58_10710 or mfj:MFLOJ_43000 or mmi:MMAR_2987.
- 3-Coumaric acid + NADH + O2 + H+ => H2O + NAD + 2,3-dihydroxicinnamic acid in the cytosol. (2E)-3-(3-Hydroxyphenyl)Prop-2-Enoate,Nadh:Oxygen Oxidoreductase (2-Hydroxylating) (EC 1.14.13.127), encoded by mft:XA26_21670 or mavi:RC58_10710 or mfj:MFLOJ_43000 or mmi:MMAR_2987.
- 2-Oxepin-2(3H)-ylideneacetyl-CoA + H2O <=> (5Z)-3,8-dioxooct-5-enoyl-CoA in the cytosol. 2-oxepin-2(3H)-ylideneacetyl-CoA hydrolyase (EC 3.3.2.12, 3.7.1.16), encoded by mab:MAB_0900c.
- (5Z)-3,8-dioxooct-5-enoyl-CoA + H2O + NADP <=> (5Z)-7-carboxy-3-oxohept-5-enoyl-CoA + NADPH + 2 H+ in the cytosol. 3-Oxo-5,6-Dehydrosuberyl-Coa Semialdehyde:Nadp+ Oxidoreductase (EC 1.17.1.7, 1.2.1.91), encoded by mab:MAB_0900c.
- O2 + Phenylpyruvate => 2-Hydroxyphenylacetate + CO2 in the cytosol. Phenylpyruvate Dioxygenase (EC 1.13.11.27), encoded by eam:EAMY_2050.
- Caffeoyl-CoA + S-Adenosyl-L-methionine <=> Feruloyl-CoA + S-Adenosyl-homocysteine + H+ in the cytosol. Caffeoyl-CoA O-methyltransferase (EC 2.1.1.104), encoded by opr:Ocepr_0065 or tco:Theco_1395 or rca:Rcas_1933 or nkr:NKOR_04130.
- Hippurate + H2O <=> Glycine + Benzoate in the cytosol. N-Benzoylglycine amidohydrolase (EC 3.5.1.32), encoded by cser:CCO03_03485.

Genes: mce:MCAN_28181, mmi:MMAR_0142, mfj:MFLOJ_47960, mfj:MFLOJ_55850, mit:OCO_20840, aym:YM304_01060, rpj:N234_10955, mdu:MDUV_19970, mshg:MSG_01227, bcai:K788_0001075, mye:AB431_15915, bsol:FSW04_25125, tsv:DSM104635_03035, mmi:MMAR_4740, paur:FGL86_17195, lxl:KDY119_03392, myo:OEM_08020, tcu:Tcur_3522, mid:MIP_01268, age:AA314_01990, cart:PA27867_3704, mmm:W7S_17590, mit:OCO_28130, mshg:MSG_04835, mthn:4412656_03735, mli:MULP_04610, sen:SACE_5406, sle:sle_61240, axy:AXYL_00883, mmal:CKJ54_03765, mmi:MMAR_4536, dex:HWD60_13890, mcz:BN45_51058, mye:AB431_25565, mye:AB431_14425, mav:MAV_1283, mmi:MMAR_2863, mhas:MHAS_00736, mkn:MKAN_19490, mtu:Rv0456c, mcht:MCHIJ_42380, mkn:MKAN_08175, fal:FRAAL4766, sok:D0B54_16600, mid:MIP_05653, mli:MULP_00466, pmob:HG718_14200, mkn:MKAN_27170, mia:OCU_48680, mjd:JDM601_3765, mfj:MFLOJ_07070, mpa:MAP_1486c, mav:MAV_0867, mmae:MMARE11_50640, mmae:MMARE11_47820, mmm:W7S_02540, mit:OCO_08970, mmi:MMAR_1004, mrh:MycrhN_0133, mul:MUL_0713, mmal:CKJ54_06980, mmal:CKJ54_02690, mfj:MFLOJ_44180, mmal:CKJ54_08285, mxe:MYXE_08310, mye:AB431_01850, mft:XA26_21640, mfj:MFLOJ_41030, rbu:PG1C_04295, mpa:MAP_2736, mkn:MKAN_06715, mrh:MycrhN_1728, lagg:B0E33_10030, mmes:MMSR116_08610, vei:Veis_0353, mmi:MMAR_3673, mfj:MFLOJ_16190, mnv:MNVI_08360, mfj:MFLOJ_23750, mll:B1R94_19670, mfj:MFLOJ_41020, mmal:CKJ54_03680, bdm:EQG53_00650, maqu:Maq22A_1p36215, mchi:AN480_08110, aalg:AREALGSMS7_02917, mfj:MFLOJ_56280, paut:Pdca_50600, mchi:AN480_09905, dku:Desku_0812, mab:MAB_0905, psuu:Psuf_001480, amyy:YIM_36795, mmal:CKJ54_08300, mdu:MDUV_29210, kphy:AOZ06_45495, ccro:CMC5_032090, keb:GXN75_03350, mmi:MMAR_0793, mmae:MMARE11_12880, mcx:BN42_41214, miz:BAB75_02210, mia:OCU_11590, mfj:MFLOJ_23940, rub:GBA63_09830, mli:MULP_01143, mmai:sS8_2519, mshg:MSG_01314, kal:KALB_3167, spun:BFF78_40660, mit:OCO_21940, dch:SY84_02730, mav:MAV_3186, mti:MRGA423_23770, nad:NCTC11293_00423, miz:BAB75_13820, mshg:MSG_04521, msa:Mycsm_01983, mft:XA26_21670, mavi:RC58_10710, mfj:MFLOJ_43000, mmi:MMAR_2987, amq:AMETH_2022, mnv:MNVI_20300, rhb:NY08_3164, mab:MAB_0910, mab:MAB_0906, samy:DB32_005349, sqz:FQU76_30815, roa:Pd630_LPD07020, npn:JI59_20045, muh:HYN43_018240, mab:MAB_0908, ndk:I601_2864, mye:AB431_00465, mab:MAB_0900c, eam:EAMY_2050, opr:Ocepr_0065, tco:Theco_1395, rca:Rcas_1933, nkr:NKOR_04130, mkn:MKAN_01460, dwd:DSCW_47150, mab:MAB_0911, nth:Nther_1022, mfj:MFLOJ_04280, cser:CCO03_03485, shd:SUTH_01621

Subsystem: Phenylalanine metabolism